A KEGG organism pathway
Organism: Gluconacetobacter diazotrophicus PA1 5 (JGI) (Prokaryotes > Bacteria > Alphaproteobacteria > Gluconacetobacter)
The steps and any description are KEGG's general ones. This genome's genes are matched to them by orthology.

Interactions and regulation (reference wiring, genes placed by orthology):
  Key: -> activation, -| inhibition, => induced expression, =| repressed expression, --- binding, -+- dissociation, ..> indirect effect, -/- lost interaction, ... state change.
  Gdia_1899 [ptsI] -> Gdia_1900 [ptsH] (phosphorylation)
  Gdia_1900 [ptsH] -> Gdia_1901 [manXa] (phosphorylation)
  Gdia_1901 [manXa] is linked to D-Mannose 6-phosphate (relation type not given)
  Gdia_1899 [ptsI] -> Gdia_2330 [fruB]/Gdia_1900 [ptsH] (phosphorylation)
  D-Mannose is linked to Gdia_1901 [manXa] (relation type not given)

Genes:
  Gdia_1899: phosphoenolpyruvate-protein phosphotransferase [K08483; EC 2.7.3.9]
  Gdia_1900: Phosphotransferase system, phosphocarrier protein HPr [K02784]
  Gdia_1901: PTS system fructose subfamily IIA component [K02793; EC 2.7.1.191]
  Gdia_2330: phosphocarrier, HPr family [K23993; EC 2.7.3.9, 2.7.1.202]

Compounds on the reference map, across all species:
Pyruvate; D-Glucose; Ascorbate; Phosphoenolpyruvate; Sucrose; D-Glucose 6-phosphate; D-Fructose; D-Galactose; N-Acetyl-D-glucosamine; D-Mannose; Cellobiose; Maltose; Lactose; D-Mannose 6-phosphate; D-Glucosamine; D-Glucosamine 6-phosphate; D-Fructose 1,6-bisphosphate; N-Acetyl-D-glucosamine 6-phosphate; Mannitol; D-Mannitol 1-phosphate; alpha,alpha'-Trehalose 6-phosphate; Nitrogen; D-Sorbitol; alpha,alpha-Trehalose; D-Fructose 1-phosphate; Sorbitol 6-phosphate; D-Galactose 6-phosphate; N-Acetyl-D-galactosamine; Salicin; Sorbose; Chitobiose; Galactitol; D-Glucoside; D-Galactosamine; N-Acetylmuramate; Sorbose 1-phosphate; Maltose 6'-phosphate; 2-Amino-2-deoxy-D-gluconate; 6-Phospho-beta-D-glucosyl-(1,4)-D-glucose; Lactose 6'-phosphate; Arbutin; Arbutin 6-phosphate; Salicin 6-phosphate; Galactitol 1-phosphate; N-Acetyl-D-galactosamine 6-phosphate; D-Galactosamine 6-phosphate; 2-O-(alpha-D-Mannosyl)-D-glycerate; L-Ascorbate 6-phosphate; Fructoselysine; Fructoselysine 6-phosphate; Sucrose 6-phosphate; N-Acetylmuramic acid 6-phosphate; 2-O-(6-Phospho-alpha-mannosyl)-D-glycerate; D-Glucosaminate-6-phosphate; Glucoselysine; Glucoselysine-6-phosphate; N,N'-Diacetylchitobiose 6'-phosphate

Name of this pathway: Phosphotransferase system (PTS) - Gluconacetobacter diazotrophicus PA1 5 (JGI)
KEGG pathway gdj02060
Class: Environmental Information Processing > Membrane transport

The phosphoenolpyruvate (PEP)-dependent phosphotransferase system (PTS) is a major mechanism used by bacteria for uptake of carbohydrates, particularly hexoses, hexitols, and disaccharides, where the source of energy is from PEP. The PTS consists of two general components, enzyme I (EI) and histidine phosphocarrier protein (HPr), and of membrane-bound sugar specific permeases (enzymes II). Each enzyme II (EII) complex consists of one or two hydrophobic integral membrane domains (domains C and D) and two hydrophilic domains (domains A and B). EII complexes may exist as distinct proteins or as a single multidomain protein. The PTS catalyzes the uptake of carbohydrates and their conversion into their respective phosphoesters during transport. There are four successive phosphoryl transfers in the PTS. Initial autophosphorylation of EI, using PEP as a substrate, is followed by transfer of the phosphoryl group from EI to HPr. EIIA catalyzes the self-phosphoryl transfer from HPr after which the phosphoryl group is transferred to histidine or cysteine residues of EIIB. The sugar is transported through the membrane-bound EIIC and is phosphorylated by the appropriate sugar-specific EIIB.

Related pathways:
  Fructose and mannose metabolism
